AGORA2 Escherichia coli 900105 10e, a genome-scale metabolic model of Escherichia coli 900105 10e: subsystems with one or two reactions

1. (3S)-3-Hydroxyacyl-CoA:NAD+ oxidoreductase
   (Hydroxymethylphenyl)succinyl-CoA + NAD+ <-> Benzoylsuccinyl-CoA + H+ + NADH  (cytosol)
   Genes: EC900105_RS00680 or EC900105_RS17080
2. 4-Carboxymethyl-4-methylbut-2-en-1,4-olide methylmutase
   4-Methylmuconolactone <-> 3-Methylmuconolactone  (cytosol)
   Genes: WP_001295318.1
Subsystem: Toluene degradation

1. 3-Hydroxypropionyl-CoA hydro-lyase
   3-hydroxypropanoyl-CoA(4-) <-> H2O + acryloyl-CoA(4-)  (cytosol)
   Genes: (EC900105_RS17080 or EC900105_RS00680) or (EC900105_RS08270 or WP_001069467.1)
Subsystem: Carbon fixation pathways in prokaryotes

1. 2-Aminobut-2-enoate aminohydrolase (spontaneous)
   2-Aminobut-2-enoate + H2O <-> 2-Oxobutanoate + Ammonium  (cytosol)
   Genes: EC900105_RS08910
Subsystem: Glycine, serine and threonine metabolism

1. biuret amidohydrolase
   Biuret + H2O <-> Allophanate + Ammonium  (cytosol)
   Genes: EC900105_RS15310 or WP_000114986.1
2. Biuret amidohydrolase
   Biuret + H2O + H+ <-> CO2 + Ammonium + Urea  (cytosol)
   Genes: WP_000114986.1 or EC900105_RS15310
Subsystem: Atrazine degradation

1. Benzamide diffusion extracellular to periplasm
   Benzamide [extracellular space] <-> Benzamide [periplasm]
Subsystem: Transport, extracellular

1. (3S)-citryl-CoA oxaloacetate-lyase (acetyl-CoA-forming)
   (3S)-Citryl-CoA <-> Acetyl-CoA + H+ + Oxaloacetate  (cytosol)
   Genes: WP_000478703.1 or EC900105_RS04545
Subsystem: C5-branched dibasic acid metabolism

1. Cytochrome c peroxidase, EC 1.11.1.5
   2 Ferrocytochrome C + Hydrogen peroxide + 2 H+ -> 2 Ferricytochrome c + 2 H2O  (cytosol)
   Genes: WP_000784821.1
2. Inorganic Diphosphatase, EC 3.6.1.1
   H2O + Diphosphate -> H+ + 2 phosphate  (cytosol)
   Genes: WP_000055075.1 or EC900105_RS09865
Subsystem: Oxidative phosphorylation

1. 3alpha,7alpha,24-trihydroxy-5beta-cholestanoyl-CoA oxidoreductase (NAD)
   25(S)-trihydroxycoprostanoyl-CoA + NAD+ <-> 3a,7a-Dihydroxy-5b-24-oxocholestanoyl-CoA + H+ + NADH  (cytosol)
   Genes: EC900105_RS00680 or EC900105_RS17080
2. 11-Deoxycorticosterone ketol-isomerase
   11-deoxycorticosterone <-> 20-Hydroxy-3-oxopregn-4-en-21-al  (cytosol)
   Genes: EC900105_RS12800 or WP_000724147.1
Subsystem: Steroid metabolism

1. isochorismatase, EC 3.3.2.1
   H2O + Isochorismate -> 2,3-Dihydro-2,3-dihydroxybenzoate + Pyruvate  (cytosol)
   Genes: EC900105_RS25685
2. 2,3-dihydro-2,3-dihydroxybenzoate dehydrogenase, EC 1.3.1.28
   2,3-Dihydro-2,3-dihydroxybenzoate + NAD+ <-> 2,3-Dihydroxybenzoate + H+ + NADH  (cytosol)
   Genes: EC900105_RS25680
Subsystem: Biosynthesis of siderophore group nonribosomal peptides

1. 2,3-Dimethylmalate pyruvate-lyase
   2,3-Dimethylmalate <-> Propionate + Pyruvate  (cytosol)
   Genes: WP_000639996.1
Subsystem: Nicotine degradation

1. NADH:trimethylamine-N-oxide oxidoreductase, irreversible
   FAD + H2O + trimethylamine -> FADH2 + H+ + Trimethylamine N-oxide  (cytosol)
   Genes: EC900105_RS08450 or EC900105_RS23400
2. NADH:trimethylamine-N-oxide oxidorductase, irreversible
   2 H+ + NADH + Trimethylamine N-oxide -> H2O + NAD+ + trimethylamine  (cytosol)
   Genes: EC900105_RS08450 or EC900105_RS23400
Subsystem: Primary amine metabolism

1. (Gibberellin-9),2-oxoglutarate:oxygen oxidoreductase (3beta-hydroxylating)
   2-Oxoglutarate + Gibberellin A9 + O2 <-> CO2 + Gibberellin A4 + Succinate  (cytosol)
   Genes: WP_000004042.1
2. (Gibberellin-20),2-oxoglutarate:oxygen oxidoreductase (3beta-hydroxylating)
   2-Oxoglutarate + Gibberellin 20 + O2 -> CO2 + Gibberellin 1 + Succinate  (cytosol)
   Genes: WP_000004042.1
Subsystem: Diterpenoid biosynthesis

1. B-galactosidase (Lactulose)
   H2O + Lactulose -> D-Fructose + D-Galactose  (cytosol)
   Genes: 869695.4.4990_12.peg
Subsystem: Heparan sulfate degradation

1. glutamyl-tRNA reductase, EC 1.2.1.70
   L-Glutamyl-tRNA(Glu) + H+ + NADPH -> L-Glutamate 1-semialdehyde + NADP+ + tRNA (Glu)  (cytosol)
   Genes: WP_000173200.1 or EC900105_RS11080
2. Glutamyl-tRNA synthetase, EC 6.1.1.17
   ATP + L-glutamate + tRNA (Glu) -> AMP + L-Glutamyl-tRNA(Glu) + Diphosphate  (cytosol)
   Genes: EC900105_RS01255
Subsystem: tRNA Charging

1. Beta-Galactosidase, EC 3.2.1.23
   gibberellin A1(1-) + H2O -> GA2 + D-Galactose  (cytosol)
   Genes: EC900105_RS03650
Subsystem: Glycosphingolipid metabolism

1. Glutathione Peroxidase, EC 1.11.1.9
   5(S)-HPETE(1-) + 2 Reduced glutathione -> 5(S)-HETE + Oxidized glutathione + H2O  (cytosol)
   Genes: EC900105_RS06030 or WP_001154187.1
Subsystem: Arachidonic acid metabolism

1. 3-Sulfoalanine Carboxy-Lyase, EC 4.1.1.15, 4.1.1.29
   L-cysteate(1-) + H+ -> CO2 + Taurine  (cytosol)
   Genes: WP_001295380.1 or WP_000978647.1
2. L-arginine:taurine amidinotransferase
   L-arginine + Taurine <-> Ornithine + Taurocyamine  (cytosol)
   Genes: EC900105_RS22815 or WP_000130189.1 or EC900105_RS18705 or EC900105_RS21160
Subsystem: Taurine and hypotaurine metabolism

1. [Protein]-L-serine epimerase
   Protein serine <-> [Protein]-D-serine  (cytosol)
   Genes: WP_000201827.1 or EC900105_RS18805
2. ATP:protein-L-histidine N(pi)-phosphotransferase
   ATP + Protein histidine -> ADP + H+ + Protein N-pros-phosphohistidine  (cytosol)
   Genes: EC900105_RS14455 or WP_000095707.1 or EC900105_RS00460
Subsystem: Histone phosphorylation

1. cis-2-Methyl-5-isopropylhexa-2,5-dienal dehydrogenase
   cis-2-Methyl-5-isopropylhexa-2,5-dienal + H2O + NAD+ <-> cis-2-Methyl-5-isopropylhexa-2,5-dienoic acid + 2 H+ + NADH  (cytosol)
   Genes: WP_000799956.1 or EC900105_RS15965 or WP_001289165.1
2. trans-2-Methyl-5-isopropylhexa-2,5-dienal dehydrogenase
   H2O + NAD+ + trans-2-Methyl-5-isopropylhexa-2,5-dienal <-> 2 H+ + NADH + trans-2-Methyl-5-isopropylhexa-2,5-dienoic acid  (cytosol)
   Genes: EC900105_RS15965 or WP_000799956.1 or WP_001289165.1
Subsystem: Limonene and pinene degradation

1. Spore photoproduct lyase (EC 4.1.99.-)
   2-Methylnaphthalene + Fumarate -> Naphthyl-2-methyl-succinic acid  (cytosol)
   Genes: WP_001076997.1
Subsystem: Naphthalene degradation

1. Ornithine racemase
   Ornithine <-> D-ornithinium(1+)  (cytosol)
   Genes: EC900105_RS17080 or EC900105_RS00680
Subsystem: D-Arginine and D-ornithine metabolism

1. (Z)-phenylacetaldehyde-oxime hydro-lyase
   (Z)-Phenylacetaldehyde oxime <-> Benzyl cyanide + H2O  (cytosol)
   Genes: EC900105_RS11180 or EC900105_RS19285 or WP_000197840.1 or WP_001147329.1
Subsystem: Cyanoamino acid metabolism

1. (R)-Pantetheine Amidohydrolase, EC 3.5.1.92
   H2O + pantetheine -> cysteaminium + (R)-Pantothenate  (cytosol)
   Genes: WP_000368506.1 or EC900105_RS06395
2. ATP:Pantothenate 4-Phosphotransferase, EC 2.7.1.33
   N-[(R)-pantothenoyl]-L-cysteinate + ATP <-> N-((R)-4-Phosphopantothenoyl)-L-cysteine + ADP + H+  (cytosol)
   Genes: EC900105_RS18840
Subsystem: CoA catabolism

1. RE1944, EC 2.3.1.65
   ATP + Lipoate <-> lipoyl-AMP(1-) + Diphosphate  (cytosol)
   Genes: EC900105_RS21275 or EC900105_RS21280
Subsystem: Lipoate metabolism

1. Sedoheptulose 1,7-bisphosphate 1-phosphohydrolase
   H2O + Sedoheptulose 1,7-bisphosphate -> phosphate + Sedoheptulose 7-phosphate  (cytosol)
   Genes: EC900105_RS07015
Subsystem: Carbon fixation in photosynthetic organisms

1. S-Adenosyl-L-methionine:unsaturated-phospholipid methyltransferase
   S-Adenosyl-L-methionine + Phospholipid olefinic fatty acid <-> S-Adenosyl-L-homocysteine + H+ + Phospholipid methylene fatty acid  (cytosol)
   Genes: EC900105_RS17135
Subsystem: Isoquinoline alkaloid biosynthesis

1. Selenophosphate Synthase, EC 2.7.9.3
   ATP + H2O + Selenide -> AMP + phosphate + Selenophosphate  (cytosol)
   Genes: EC900105_RS06495 or (WP_000362869.1 or WP_001297658.1)
Subsystem: Selenoamino acid metabolism

1. Alcohol Dehydrogenase Bile Acid Biosynthesis
   NAD+ + 5beta-cholestane-3alpha,7alpha,26-triol <-> H+ + NADH + 3alpha,7alpha-dihydroxy-5beta-cholestan-26-al  (cytosol)
   Genes: EC900105_RS10045 or EC900105_RS24050 or WP_000737339.1 or EC900105_RS10925 or EC900105_RS03730 or WP_001345756.1 or EC900105_RS18445
Subsystem: Bile acid synthesis